One subsystem of Path2Models BMID000000142528, a genome-scale metabolic model of Streptococcus suis (strain JS14): 5 reactions and 6 genes.
The model assigns no subsystems; reactions are grouped by the KEGG pathway of their KEGG reaction, so a group may be only a fragment of its pathway. Arrows are two-way because the pipeline did not curate directions.

- H2O + citraconate(2-) <-> D-erythro-3-methylmalate(2-) in the intracellular. R03898 (EC 4.2.1.35), encoded by SSUJS14_1904 or SSUJS14_1905.
- NADH(2-) + CO(2) + 2-oxobutanoate <-> D-erythro-3-methylmalate(2-) + NAD(+) in the intracellular. (2R,3S)-3-methylmalate:NAD+ oxidoreductase (EC 1.1.1.85, 1.1.1.n5), encoded by SSUJS14_1906.
- H2O + citraconate(2-) <-> D-citramalate(2-) in the intracellular. (R)-2-Methylmalate hydro-lyase (EC 4.2.1.35), encoded by SSUJS14_1904 or SSUJS14_1905.
- H(+) + 2 pyruvate <-> CO(2) + 2-acetyllactate in the intracellular. pyruvate:pyruvate acetaldehydetransferase (decarboxylating) (EC 2.2.1.6, 4.1.3.18), encoded by SSUJS14_1844 or SSUJS14_1845.
- H(+) + 2-acetyllactate <-> CO(2) + (R)-acetoin in the intracellular. 2-Acetolactate carboxy-lyase (EC 4.1.1.5), encoded by SSUJS14_1462.

Genes: SSUJS14_1904, SSUJS14_1905, SSUJS14_1906, SSUJS14_1844, SSUJS14_1845, SSUJS14_1462

Subsystem: C5-Branched dibasic acid metabolism